One subsystem of Lactobacillus hordei DSM 19519 (Tjmoutinho/Lactobacillus), a genome-scale metabolic model of Liquorilactobacillus hordei DSM 19519: 6 reactions and 1 gene.
The model file names no subsystems; reactions are grouped by the subsystem or pathway that their identifiers have in BiGG, VMH, KEGG or MetaCyc, so a group may be only a fragment of its pathway.

1. hydroxycinnamoyl-CoA:anthocyanidin 3,5-diglucoside 5-O-glucoside-6'''-O-hydroxycinnamoyltransferase, EC 2.3.1.153
   4-Coumaroyl-CoA + Pelargonin ⇌ CoA + Pelargonidin 3-O-beta-D-glucoside 5-O-(6-coumaroyl-beta-D-glucoside)  (cytosol)
   Genes: 1423759_._3_._peg_._791

2. hydroxycinnamoyl-CoA:anthocyanidin 3,5-diglucoside 5-O-glucoside-6'''-O-hydroxycinnamoyltransferase, EC 2.3.1.153
   Caffeoyl-CoA + Cyanin ⇌ CoA + Cyanidin 3-glucoside 5-caffeoylglucoside  (cytosol)
   Genes: 1423759_._3_._peg_._791

3. hydroxycinnamoyl-CoA:anthocyanidin 3,5-diglucoside 5-O-glucoside-6'''-O-hydroxycinnamoyltransferase, EC 2.3.1.153
   Caffeoyl-CoA + Delphin ⇌ CoA + Delphinidin 3-glucoside 5-caffoyl-glucoside  (cytosol)
   Genes: 1423759_._3_._peg_._791

4. hydroxycinnamoyl-CoA:anthocyanidin 3,5-diglucoside 5-O-glucoside-6'''-O-hydroxycinnamoyltransferase, EC 2.3.1.153
   4-Coumaroyl-CoA + Delphin ⇌ CoA + Delphinidin 3-O-beta-D-glucoside 5-O-(6-coumaroyl-beta-D-glucoside)  (cytosol)
   Genes: 1423759_._3_._peg_._791

5. hydroxycinnamoyl-CoA:anthocyanidin 3,5-diglucoside 5-O-glucoside-6'''-O-hydroxycinnamoyltransferase, EC 2.3.1.153
   Caffeoyl-CoA + Pelargonin ⇌ CoA + Pelargonidin 3-glucoside 5-caffeoylglucoside  (cytosol)
   Genes: 1423759_._3_._peg_._791

6. hydroxycinnamoyl-CoA:anthocyanidin 3,5-diglucoside 5-O-glucoside-6'''-O-hydroxycinnamoyltransferase, EC 2.3.1.153
   4-Coumaroyl-CoA + Cyanin ⇌ CoA + Cyanidin 3-O-beta-D-glucoside 5-O-(6-coumaroyl-beta-D-glucoside)  (cytosol)
   Genes: 1423759_._3_._peg_._791

Subsystem: Anthocyanin biosynthesis